AGORA 1.03 Arcanobacterium haemolyticum DSM 20595: genome-scale metabolic model of Arcanobacterium haemolyticum DSM 20595
AGORA reconstructs the metabolism of human gut microbes semi-automatically (Magnusdottir et al. 2017, PMID 27893703).

The model has 1056 reactions, 977 metabolites and 508 genes. Metabolites by compartment: cytosol 837, extracellular space 140.

Subsystems (reactions, genes):
- Transport, extracellular: 150, 71
- Exchange/demand reaction: 145, 104
- Glycerophospholipid metabolism: 117, 12
- Fatty acid synthesis: 99, 4
- Nucleotide interconversion: 64, 33
- Cell wall biosynthesis: 40, 19
- Lipopolysaccharide biosynthesis: 29, 2
- Folate metabolism: 24, 13
- Glycolysis/gluconeogenesis: 23, 22
- Citric acid cycle: 20, 15
- Peptide metabolism: 18, 6
- NAD metabolism: 16, 14
- Reactions with no subsystem: 15, 31
- Terpenoid backbone biosynthesis: 15, 8
- Pentose phosphate pathway: 14, 13
- Pyruvate metabolism: 13, 14
- Valine, leucine, and isoleucine metabolism: 12, 5
- Ubiquinone and other terpenoid-quinone biosynthesis: 12, 7
- Inositol phosphate metabolism: 11, 8
- Pentose and glucuronate interconversions: 11, 11
- Starch and sucrose metabolism: 11, 6
- Pyrimidine synthesis: 11, 13
- CoA synthesis: 10, 10
- Methionine and cysteine metabolism: 10, 7
- Pyrimidine catabolism: 10, 7
- Aminosugar metabolism: 9, 8
- Arginine and proline metabolism: 9, 6
- Purine catabolism: 9, 7
- Thiamine metabolism: 8, 6
- Glycine, serine, alanine, and threonine metabolism: 8, 6
- Phenylalanine metabolism: 8, 8
- Fructose and mannose metabolism: 8, 8
- Propanoate metabolism: 7, 9
- Vitamin B12 metabolism: 7, 1
- Alanine and aspartate metabolism: 7, 6
- Vitamin B2 metabolism: 7, 8
- Galactose metabolism: 6, 4
- Vitamin B6 metabolism: 6, 4
- Plant polysaccharide degradation: 5, 4
- Nucleotide salvage pathway: 4, 3
- Purine synthesis: 4, 2
- Cholesterol metabolism: 4, 2
- Lysine metabolism: 3, 0
- Tyrosine metabolism: 3, 3
- Sulfur metabolism: 3, 6
- Glutamate metabolism: 3, 4
- Tryptophan metabolism: 3, 1
- Glutathione metabolism: 2, 6
- Heme synthesis: 2, 2
- Nucleotide sugar metabolism: 2, 2
- Miscellaneous: 2, 0
- ROS detoxification: 2, 2
- Unassigned: 2, 1
- beta-Alanine metabolism: 1, 1
- Fatty acid oxidation: 1, 1
- Urea cycle: 1, 0
- Ascorbate and aldarate metabolism: 1, 1
- tRNA Charging: 1, 1
- Tetrahydrobiopterin metabolism: 1, 1
- Squalene and cholesterol synthesis: 1, 2
- Glyoxylate and dicarboxylate metabolism: 1, 1
- Oxidative phosphorylation: 1, 1
- Vitamin A metabolism: 1, 1
- Others: 1, 1
- CoA catabolism: 1, 1
- Bile acid synthesis: 1, 1

Biomass reaction biomass373: 0.0030965 10-Formyltetrahydrofolate + 0.0030965 2-Demethylmenaquinone 8 + 0.0030965 5-Methyltetrahydrofolate + 0.0030965 acyl carrier protein + 0.025011 Peptidoglycan polymer (n subunits) + 0.0030965 Adenosylcobalamin + 0.42793 L-alanine + 0.0030965 S-Adenosyl-L-methionine + 0.2467 L-argininium(1+) + 0.20083 L-asparagine + 0.20083 L-aspartate(1-) + 40.1102 ATP + 0.0030965 calcium(2+) + 0.0030965 Chloride + 0.010648 cardiolipin (tetraoctadecanoyl, n-C18:0) + 0.010648 cardiolipin (14-methyl-hexadecanoyl, anteiso-C17) + 0.010648 cardiolipin (15-methyl-hexadecanoyl, iso-C17) + 0.0030965 Coenzyme A + 0.0030965 Co2+ + 0.025011 core oligosaccharide lipid A + 0.084104 CTP + 0.0030965 Cu2+ + 0.076146 L-cysteine + 0.015016 dATP + 0.017024 dCTP + 0.017024 dGTP + DNA replication + 0.015016 dTTP + 0.0030965 Flavin adenine dinucleotide oxidized + 0.0030965 Fe2+ + 0.0030965 Fe3+ + 0.21909 L-glutamine + 0.21909 L-glutamate(1-) + 0.50987 Glycine + 0.0030965 Reduced glutathione + 0.13541 GTP + 35.5403 Water + 0.079264 L-histidine + 0.2418 L-isoleucine + 0.0030965 potassium + 0.37539 L-leucine + 0.28544 L-lysinium(1+) + 0.1278 L-methionine + 0.0030965 magnesium + 0.0030965 Mn2+ + 0.0030965 Menaquinone 8 + 0.0030965 Nicotinamide adenine dinucleotide + 0.0030965 Nicotinamide adenine dinucleotide phosphate + 0.010648 phosphatidylethanolamine (dioctadecanoyl, n-C18:0) + 0.010648 Phosphatidylethanolamine (14-methyl-hexadecanoyl, anteiso-C17) + 0.010648 Phosphatidylethanolamine (15-methyl-hexadecanoyl, iso-C17) + 0.010648 Phosphatidylglycerol (dioctadecanoyl, n-C18:0) + 0.010648 Phosphatidylglycerol (14-methyl-hexadecanoyl, anteiso-C17) + 0.010648 Phosphatidylglycerol (15-methyl-hexadecanoyl, iso-C17) + 0.15452 L-phenylalanine + 0.0030965 Protoheme + 0.18435 L-proline + Protein biosynthesis + 0.0030965 Putrescine + 0.0030965 Pyridoxal 5-phosphate + 0.0030965 Ubiquinone-8 + 0.0030965 Riboflavin + RNA transcription + 0.17946 L-serine + 0.0030965 Siroheme + 0.0030965 sulfate + 0.0030965 Spermidine + 0.0030965 5,6,7,8-Tetrahydrofolate + 0.0030965 Thiamine diphosphate + 0.21107 L-threonine + 0.047202 L-tryptophan + 0.12068 L-tyrosine + 0.025011 Undecaprenyl diphosphate + 0.090832 UTP + 0.35223 L-valine + 0.0030965 Zinc => 0.025011 Peptidoglycan polymer (n-1 subunits) + 40 ADP + 0.0030965 apoprotein + Produced biomass + 0.0030965 Cobinamide + 0.0030965 5,6-Dimethylbenzimidazole + 40 proton + 39.9969 hydrogenphosphate + 0.4846 Diphosphate